Histidine metabolism in Peptoniphilus senegalensis JC140
Subsystem of 1033744.3 (emmamglass/ProbioticsAndWomensHealth), a genome-scale metabolic model of Peptoniphilus senegalensis JC140. It holds 6 reactions and 8 genes.
The model file names no subsystems; reactions are grouped by the subsystem or pathway that their identifiers have in BiGG, VMH, KEGG or MetaCyc, so a group may be only a fragment of its pathway.
Identifiers like acf:AciM339_1462 are KEGG genes, often of other species, which seem to stand in for this genome's matching genes.

1. 5-Formiminotetrahydrofolate:L-glutamate N-formiminotransferase (rxn01641_c), EC 2.1.2.5
   5-Formiminotetrahydrofolate + L-Glutamate ⇌ N-Formimino-L-glutamate + Tetrahydrofolate  (cytosol)
   Genes: acf:AciM339_1462 or phar:NCTC13077_00302

2. Imidazole acetaldehyde:NAD+ oxidoreductase (rxn32516_c), EC 1.2.1.3
   Imidazole acetaldehyde + H2O + NAD ⇌ 4-Imidazoleacetate + NADH + 2 H+  (cytosol)
   Genes: phar:NCTC13077_00186

3. 4,5-Dihydro-4-oxo-5-imidazolepropanoate hydro-lyase (rxn02085_c), EC 4.2.1.49
   4-Imidazolone-5-propanoate ⇌ Urocanate + H2O  (cytosol)
   Genes: phar:NCTC13077_00287 or rsa:RSal33209_1322

4. N-Formimino-L-glutamate formiminohydrolase (rxn01639_c), EC 3.5.3.8
   Formamide + L-Glutamate → N-Formimino-L-glutamate + H2O  (cytosol)
   Genes: phar:NCTC13077_00205

5. L-Histidine Ammonia-Lyase (Urocanate-Forming) (rxn00867_c), EC 4.3.1.3
   L-Histidine → Urocanate + NH3  (cytosol)
   Genes: phar:NCTC13077_00301

6. 4-imidazolone-5-propanoate amidohydrolase (rxn01642_c), EC 3.5.2.7
   H2O + 4-Imidazolone-5-propanoate → N-Formimino-L-glutamate  (cytosol)
   Genes: phar:NCTC13077_00288